Transport, Inner Membrane in an organism or community that the file does not name
Subsystem of L_acidophilus (behzadk/ParaGEM), a genome-scale metabolic model of an organism or community that the file does not name. It holds 50 reactions and 23 genes.
The model file names no subsystems; reactions are grouped by the subsystem or pathway that their identifiers have in BiGG, VMH, KEGG or MetaCyc, so a group may be only a fragment of its pathway.

- 1,2-Diacyl-sn-glycerol (ditetradecanoyl, n-C14:0) [periplasm] → 1,2-Diacyl-sn-glycerol (ditetradecanoyl, n-C14:0) [cytosol]. 1,2 diacylglycerol transport via flipping (periplasm to cytoplasm, n-C14:0), no gene assigned.
- 1,2-Diacyl-sn-glycerol (ditetradec-7-enoyl, n-C14:1) [periplasm] → 1,2-Diacyl-sn-glycerol (ditetradec-7-enoyl, n-C14:1) [cytosol]. 1,2 diacylglycerol transport via flipping (periplasm to cytoplasm, n-C14:1), no gene assigned.
- 1,2-Diacyl-sn-glycerol (dioctadecanoyl, n-C18:0) [periplasm] → 1,2-Diacyl-sn-glycerol (dioctadecanoyl, n-C18:0) [cytosol]. 1,2 diacylglycerol transport via flipping (periplasm to cytoplasm, n-C18:0), no gene assigned.
- 2-Acyl-sn-glycero-3-phosphoethanolamine (n-C12:0) [periplasm] → 2-Acyl-sn-glycero-3-phosphoethanolamine (n-C12:0) [cytosol]. 2-Acyl-sn-glycero-3-phosphoethanolamine (n-C12:0) transporter via facilitated diffusion (periplasm), no gene assigned.
- 2-Acyl-sn-glycero-3-phosphoethanolamine (n-C14:1) [periplasm] → 2-Acyl-sn-glycero-3-phosphoethanolamine (n-C14:1) [cytosol]. 2-Acyl-sn-glycero-3-phosphoethanolamine (n-C14:1) transporter via facilitated diffusion (periplasm), no gene assigned.
- 2-Acyl-sn-glycero-3-phosphoethanolamine (n-C16:1) [periplasm] → 2-Acyl-sn-glycero-3-phosphoethanolamine (n-C16:1) [cytosol]. 2-Acyl-sn-glycero-3-phosphoethanolamine (n-C16:1) transporter via facilitated diffusion (periplasm), no gene assigned.
- 2-Acyl-sn-glycero-3-phosphoethanolamine (n-C18:0) [periplasm] → 2-Acyl-sn-glycero-3-phosphoethanolamine (n-C18:0) [cytosol]. 2-Acyl-sn-glycero-3-phosphoethanolamine (n-C18:0) transporter via facilitated diffusion (periplasm), no gene assigned.
- 2-Acyl-sn-glycero-3-phosphoethanolamine (n-C18:1) [periplasm] → 2-Acyl-sn-glycero-3-phosphoethanolamine (n-C18:1) [cytosol]. 2-Acyl-sn-glycero-3-phosphoethanolamine (n-C18:1) transporter via facilitated diffusion (periplasm), no gene assigned.
- 2-Acyl-sn-glycero-3-phosphoglycerol (n-C14:0) [periplasm] → 2-Acyl-sn-glycero-3-phosphoglycerol (n-C14:0) [cytosol]. 2-Acyl-sn-glycero-3-phosphoglycerol (n-C14:0) transporter via facilitated diffusion (periplasm), no gene assigned.
- 2-Oxobutanoate [cytosol] + H+ [cytosol] → H+ [periplasm] + 2-Oxobutanoate [periplasm]. 2-oxobutanoate transport out via proton symport (periplasm), no gene assigned.
- H+ [periplasm] + 3-Oxoadipate [periplasm] ⇌ H+ [cytosol] + 3-Oxoadipate [cytosol]. 3OXOADPt LPAREN pp RPAREN, no gene assigned.
- Phosphoenolpyruvate [cytosol] + N-Acetylmuramate [periplasm] → N-acetylmuramate 6-phosphate [cytosol] + Pyruvate [cytosol]. N-acetylmuramate transport via PEP:Pyr PTS (periplasm), no gene assigned.
- Adenosine [periplasm] + H+ [periplasm] ⇌ Adenosine [cytosol] + H+ [cytosol]. Adenosine transport in via proton symport (periplasm), no gene assigned.
- L-Alanine [periplasm] + H+ [periplasm] → L-Alanine [cytosol] + H+ [cytosol]. L-alanine transport in via proton symport (periplasm), encoded by AAV43702_1.
- Beta-Alanine [periplasm] + H+ [periplasm] → Beta-Alanine [cytosol] + H+ [cytosol]. Beta-alanine transport in via proton symport (periplasm), encoded by AAV43702_1.
- ATP [cytosol] + H2O [cytosol] + Calcium [periplasm] → ADP [cytosol] + Calcium [cytosol] + H+ [cytosol] + Phosphate [cytosol]. Calcium transport via ABC system (periplasm) (EC 3.6.3.8), encoded by AAV43067_1.
- Phosphoenolpyruvate [cytosol] + Cellobiose [extracellular space] → Pyruvate [cytosol] + 6pgg c [cytosol]. Cellobiose transport via PEPPyr PTS, encoded by (AAV42376_1 and AAV42518_1 and AAV42519_1) or (AAV42376_1 and AAV42518_1 and AAV42519_1 and AAV42735_1 and AAV42736_1).
- Cytidine [periplasm] + H+ [periplasm] ⇌ Cytidine [cytosol] + H+ [cytosol]. Cytidine transport in via proton symport (periplasm), no gene assigned.
- D-Alanine [periplasm] + H+ [periplasm] → D-Alanine [cytosol] + H+ [cytosol]. D-alanine transport in via proton symport (periplasm), encoded by AAV43702_1.
- H+ [periplasm] + D-Serine [periplasm] → H+ [cytosol] + D-Serine [cytosol]. D-serine transport in via proton symport (periplasm), encoded by AAV43702_1.
- ATP [cytosol] + Coenzyme A [cytosol] + H+ [periplasm] + Isobutyrate [periplasm] → AMP [cytosol] + H+ [cytosol] + Diphosphate [cytosol] + Isobutyryl-CoA [cytosol]. Fatty-acid--CoA ligase (isobutanoate transport via vectoral Co-A coupling), no gene assigned.
- ATP [cytosol] + Enterochelin [cytosol] + H2O [cytosol] → ADP [cytosol] + H+ [cytosol] + Phosphate [cytosol] + Enterochelin [periplasm]. Enterochelin transport2 via ABC system periplasm, encoded by AAV43184_1.
- D-Galactose [periplasm] + H+ [periplasm] → D-Galactose [cytosol] + H+ [cytosol]. D-galactose transport in via proton symport (periplasm), encoded by AAV43270_1.
- D-Glucose [periplasm] + H+ [periplasm] → D-Glucose [cytosol] + H+ [cytosol]. D-glucose transport in via proton symport (periplasm), encoded by AAV43270_1.
- 4-Aminobutanoate [cytosol] + L-Glutamate [periplasm] ⇌ L-Glutamate [cytosol] + 4-Aminobutanoate [periplasm]. 4-aminobutyrate/glutamate antiport (periplasm), encoded by AAV41961_1.
- Glycine [periplasm] + H+ [periplasm] → Glycine [cytosol] + H+ [cytosol]. Glycine transport in via proton symport (periplasm), encoded by AAV43702_1.
- H2O [periplasm] ⇌ H2O [cytosol]. H2O transport via diffusion (periplasm), spontaneous (no gene).
- Lactose [cytosol] + H+ [periplasm] → H+ [cytosol] + Lactose [periplasm]. Lactose transport via proton aniport (periplasm), encoded by AAV42391_1.
- H+ [periplasm] + S-Methyl-L-methionine [periplasm] → H+ [cytosol] + S-Methyl-L-methionine [cytosol]. S-methylmethionine permease (periplasm), no gene assigned.
- ATP [cytosol] + H2O [cytosol] + 1,2-ditetradecanoyl-sn-glycerol 3-phosphate [cytosol] → ADP [cytosol] + H+ [cytosol] + Phosphate [cytosol] + 1,2-ditetradecanoyl-sn-glycerol 3-phosphate [periplasm]. Phosphatidate transport via ABC system (n-C14:0, periplasm), encoded by AAV42456_1 or AAV42476_1.
- ATP [cytosol] + H2O [cytosol] + 1,2-ditetradec-7-enoyl-sn-glycerol 3-phosphate [cytosol] → ADP [cytosol] + H+ [cytosol] + Phosphate [cytosol] + 1,2-ditetradec-7-enoyl-sn-glycerol 3-phosphate [periplasm]. Phosphatidate transport via ABC system (n-C14:1, periplasm), encoded by AAV42456_1 or AAV42476_1.
- ATP [cytosol] + H2O [cytosol] + 1,2-dioctadecanoyl-sn-glycerol 3-phosphate [cytosol] → ADP [cytosol] + H+ [cytosol] + Phosphate [cytosol] + 1,2-dioctadecanoyl-sn-glycerol 3-phosphate [periplasm]. Phosphatidate transport via ABC system (n-C18:0, periplasm), encoded by AAV42456_1 or AAV42476_1.
- ATP [cytosol] + H2O [cytosol] + Phosphatidylethanolamine (didodecanoyl, n-C12:0) [cytosol] → ADP [cytosol] + H+ [cytosol] + Phosphate [cytosol] + Phosphatidylethanolamine (didodecanoyl, n-C12:0) [periplasm]. Phosphatidylethanolamine transport via ABC system (n-C12:0, periplasm), encoded by AAV42456_1 or AAV42476_1 or AAV43107_1.
- ATP [cytosol] + H2O [cytosol] + Phosphatidylethanolamine (ditetradec-7-enoyl, n-C14:1) [cytosol] → ADP [cytosol] + H+ [cytosol] + Phosphate [cytosol] + Phosphatidylethanolamine (ditetradec-7-enoyl, n-C14:1) [periplasm]. Phosphatidylethanolamine transport via ABC system (n-C14:1, periplasm), encoded by AAV42456_1 or AAV42476_1.
- ATP [cytosol] + H2O [cytosol] + Phosphatidylethanolamine (dihexadec-9enoyl, n-C16:1) [cytosol] → ADP [cytosol] + H+ [cytosol] + Phosphate [cytosol] + Phosphatidylethanolamine (dihexadec-9enoyl, n-C16:1) [periplasm]. Phosphatidylethanolamine transport via ABC system (n-C16:1, periplasm), encoded by AAV42456_1 or AAV42476_1 or AAV43107_1.
- ATP [cytosol] + H2O [cytosol] + Phosphatidylethanolamine (dioctadecanoyl, n-C18:0) [cytosol] → ADP [cytosol] + H+ [cytosol] + Phosphate [cytosol] + Phosphatidylethanolamine (dioctadecanoyl, n-C18:0) [periplasm]. Phosphatidylethanolamine transport via ABC system (n-C18:0, periplasm), encoded by AAV42456_1 or AAV42476_1 or AAV43107_1.
- ATP [cytosol] + H2O [cytosol] + Phosphatidylethanolamine (dioctadec-11-enoyl, n-C18:1) [cytosol] → ADP [cytosol] + H+ [cytosol] + Phosphate [cytosol] + Phosphatidylethanolamine (dioctadec-11-enoyl, n-C18:1) [periplasm]. Phosphatidylethanolamine transport via ABC system (n-C18:1, periplasm), encoded by AAV42456_1 or AAV42476_1 or AAV43107_1.
- ATP [cytosol] + H2O [cytosol] + Phosphatidylglycerol (ditetradecanoyl, n-C14:0) [cytosol] → ADP [cytosol] + H+ [cytosol] + Phosphate [cytosol] + Phosphatidylglycerol (ditetradecanoyl, n-C14:0) [periplasm]. Phosphatidylglycerol transport via ABC system (n-C14:0, periplasm), encoded by AAV42456_1 or AAV42476_1.
- ATP [cytosol] + H2O [cytosol] + Phosphatidylglycerophosphate (ditetradecanoyl, n-C14:0) [cytosol] → ADP [cytosol] + H+ [cytosol] + Phosphate [cytosol] + Phosphatidylglycerophosphate (ditetradecanoyl, n-C14:0) [periplasm]. Phosphatidylglycerophosphate transport via ABC system (n-C14:0, periplasm), encoded by AAV42456_1 or AAV42476_1.
- ATP [cytosol] + H2O [cytosol] + Putrescine [periplasm] → ADP [cytosol] + H+ [cytosol] + Phosphate [cytosol] + Putrescine [cytosol]. Putrescine transport via ABC system (periplasm) (EC 3.6.3.31), encoded by AAV43457_1.
- ATP [cytosol] + H2O [cytosol] + Salmochelin-S4 [cytosol] → ADP [cytosol] + H+ [cytosol] + Phosphate [cytosol] + Salmochelin-S4 [periplasm]. Salmochelin S4 transport via ABC system periplasm, encoded by AAV43184_1.
- H+ [periplasm] + Uridine [periplasm] ⇌ H+ [cytosol] + Uridine [cytosol]. Uridine transport in via proton symport (periplasm), no gene assigned.
- ATP [cytosol] + L-Cysteine [cytosol] + H2O [cytosol] → ADP [cytosol] + H+ [cytosol] + Phosphate [cytosol] + L-Cysteine [periplasm]. L-cysteine export via ABC system (cytoplasm to periplasm) (EC 3.6.3.21), encoded by AAV41978_1 and AAV43469_1.
- ATP [cytosol] + H2O [cytosol] + L-Cysteine [periplasm] → ADP [cytosol] + L-Cysteine [cytosol] + H+ [cytosol] + Phosphate [cytosol]. L-cysteine uptake via ABC system (periplasm) (EC 3.6.3.21), encoded by AAV43484_1 and AAV43485_1 and AAV43486_1.
- H+ [periplasm] + D Arabinose [periplasm] → H+ [cytosol] + D Arabinose [cytosol]. D-arabinose transport via proton symport (periplasm), no gene assigned.
- H+ [periplasm] + D Arabinose [cytosol] → H+ [cytosol] + D Arabinose [periplasm]. D-arabinose transport via proton antiport (periplasm), encoded by AAV42384_1 or AAV42391_1.
- ATP [cytosol] + Reduced glutathione [cytosol] + H2O [cytosol] → ADP [cytosol] + H+ [cytosol] + Phosphate [cytosol] + Reduced glutathione [periplasm]. Glutathione export via ABC system (cytoplasm to periplasm), encoded by AAV43106_1 or (AAV41978_1 and AAV43469_1).
- ATP [cytosol] + H2O [cytosol] + Reduced glutathione [periplasm] → ADP [cytosol] + Reduced glutathione [cytosol] + H+ [cytosol] + Phosphate [cytosol]. Reduced glutathione via ABC system (periplasm), no gene assigned.
- H+ [periplasm] + Melibiose [periplasm] → H+ [cytosol] + Melibiose [cytosol]. Melibiose transport in via symport (periplasm), encoded by AAV43284_1.
- Melibiose [cytosol] + H+ [periplasm] → H+ [cytosol] + Melibiose [periplasm]. Melibiose transport in via antiport (periplasm), encoded by AAV42391_1.